Model Exported from COBRA Toolbox (felipeg210303/GEMcompare): Membrane Transport (part 1 of 3)
Organism: Bacillus subtilis subsp. subtilis str. 168
222 reactions and 256 genes.

- Potassium|K+|potassium, extracellular ⇌ Potassium|K+|potassium in the unknown or cytosol or extracellular. Potassium efflux system KefA protein|Small-conductance mechanosensitive channel (EC 1.A.1.-.-), encoded by mscT [BSU14210] or mscC [BSU07940].
- H+|h+, extracellular + Potassium|K+|potassium, extracellular + Zinc|Zn2+|Zn(II) ⇌ H+|h+ + Potassium|K+|potassium + Zinc|Zn2+|Zn(II), extracellular in the unknown or cytosol or extracellular. Cobalt-zinc-cadmium resistance protein CzcD, encoded by czcD [BSU26650].
- H+|h+, extracellular + Uracil|uracil, extracellular ⇌ H+|h+ + Uracil|uracil in the unknown or cytosol or extracellular. Xanthine/uracil/thiamine/ascorbate permease family protein;Uracil permease(BSU15480);Cytosine/purine/uracil/thiamine/allantoin permease family protein(BSU36470) (EC 2.A.40.-.-), encoded by pyrP [BSU15480] or pucI [BSU36470] or pbuG [BSU06370] or pbuO [BSU29990].
- Cytidine|cytidine, extracellular + H+|h+, extracellular ⇌ Cytidine|cytidine + H+|h+ in the unknown or cytosol or extracellular. Nucleoside permease NupC;Nucleoside permease nupC(BSU39020), encoded by yutK [BSU32180] or nupG [BSU39020] or nupC [BSU39410].
- H+|h+, extracellular + Uridine|uridine, extracellular ⇌ H+|h+ + Uridine|uridine in the unknown or cytosol or extracellular. Nucleoside permease NupC;Nucleoside permease nupC(BSU39020), encoded by yutK [BSU32180] or nupG [BSU39020] or nupC [BSU39410].
- H+|h+, extracellular + Thymidine|Deoxythymidine|thymidine, extracellular ⇌ H+|h+ + Thymidine|Deoxythymidine|thymidine in the unknown or cytosol or extracellular. Nucleoside permease NupC;Nucleoside permease nupC(BSU39020), encoded by yutK [BSU32180] or nupG [BSU39020] or nupC [BSU39410].
- H+|h+, extracellular + Hypoxanthine|Purine-6-ol|hypoxanthine|HYXN, extracellular ⇌ H+|h+ + Hypoxanthine|Purine-6-ol|hypoxanthine|HYXN in the unknown or cytosol or extracellular. Xanthine/uracil/thiamine/ascorbate permease family protein;xanthine permease(BSU22060);Xanthine permease(BSU32430);Xanthine permease(BSU32440);Xanthine permease(BSU37940), encoded by pbuO [BSU29990] or pbuG [BSU06370] or (pucJ [BSU32430] and pucK [BSU32440]) or pbuX [BSU22060] or ywdJ [BSU37940].
- H+|h+, extracellular + Xanthine|xanthine|XAN, extracellular ⇌ H+|h+ + Xanthine|xanthine|XAN in the unknown or cytosol or extracellular. Xanthine/uracil/thiamine/ascorbate permease family protein;xanthine permease(BSU22060);Xanthine permease(BSU32430);Xanthine permease(BSU32440);Xanthine permease(BSU37940) (EC 2.A.40.-.-), encoded by pbuX [BSU22060] or (pucJ [BSU32430] and pucK [BSU32440]) or pbuG [BSU06370] or pbuO [BSU29990] or ywdJ [BSU37940].
- Guanine|2-Amino-6-hydroxypurine|guanine|GNN, extracellular + H+|h+, extracellular ⇌ Guanine|2-Amino-6-hydroxypurine|guanine|GNN + H+|h+ in the unknown or cytosol or extracellular. Cytosine/purine/uracil/thiamine/allantoin permease family protein;Purine-cytosine permease(BSU38710), encoded by yxlA [BSU38710] or pucI [BSU36470].
- Guanosine|guanosine, extracellular + H+|h+, extracellular ⇌ Guanosine|guanosine + H+|h+ in the unknown or cytosol or extracellular. Cytosine/purine/uracil/thiamine/allantoin permease family protein;Purine-cytosine permease(BSU38710), encoded by yxlA [BSU38710] or pucI [BSU36470].
- Deoxycytidine|2'-Deoxycytidine|deoxycytidine, extracellular + H+|h+, extracellular ⇌ Deoxycytidine|2'-Deoxycytidine|deoxycytidine + H+|h+ in the unknown or cytosol or extracellular. Nucleoside permease NupC;Nucleoside permease nupC(BSU39020), encoded by nupC [BSU39410] or nupG [BSU39020] or yutK [BSU32180].
- H+|h+ + Sodium|Na+|na+, extracellular ⇌ H+|h+, extracellular + Sodium|Na+|na+ in the unknown or cytosol or extracellular. Na(+) h(+) antiporter subunit E (TC 2.A.63.1.2);Na(+) h(+) antiporter subunit A (TC 2.A.63.1.2)(BSU31600);Na(+) h(+) antiporter subunit B (TC 2.A.63.1.2)(BSU31610);Na(+) h(+) antiporter subunit C (TC 2.A.63.1.2)(BSU31620);Na(+) h(+) antiporter subunit D (TC 2.A.63.1.2)(BSU31630);Na(+) h(+) antiporter subunit F (TC 2.A.63.1.2)(BSU31650);Na(+) h(+) antiporter subunit G (TC 2.A.63.1.2)(BSU31660), encoded by mrpA [BSU31600] and mrpB [BSU31610] and mrpC [BSU31620] and mrpD [BSU31630] and mrpE [BSU31640] and mrpF [BSU31650] and mrpG [BSU31660].
- Calcium|Ca2+|Ca(2+), extracellular + Citrate|Citric acid|2-Hydroxy-1,2,3-propanetricarboxylic acid|2-Hydroxytricarballylic acid|citrate, extracellular + H+|h+, extracellular ⇌ Calcium|Ca2+|Ca(2+) + Citrate|Citric acid|2-Hydroxy-1,2,3-propanetricarboxylic acid|2-Hydroxytricarballylic acid|citrate + H+|h+ in the unknown or cytosol or extracellular. Ca(2+) Citrate symporter (TC 2.A.11.1.2), encoded by citH [BSU39060].
- ATP|Adenosine 5'-triphosphate|atp + Calcium|Ca2+|Ca(2+) + H2O|Water|HO-|OH-|h2o → ADP|Adenosine 5'-diphosphate|adp + Calcium|Ca2+|Ca(2+), extracellular + H+|h+ + Orthophosphate|Phosphate|Phosphoric acid|Orthophosphoric acid|phosphate|pi in the unknown or cytosol or extracellular. cation-transporting ATPase, E1-E2 family (EC 3.6.3.-, 3.6.3.8, 7.2.2.h), encoded by tcaB [BSU15650].
- ADP|Adenosine 5'-diphosphate|adp + 4 H+|h+, extracellular + Orthophosphate|Phosphate|Phosphoric acid|Orthophosphoric acid|phosphate|pi → ATP|Adenosine 5'-triphosphate|atp + H2O|Water|HO-|OH-|h2o + 3 H+|h+ in the unknown or cytosol or extracellular. ATP synthase beta chain (EC 3.6.3.14);ATP synthase alpha chain (EC 3.6.3.14)(BSU36830);ATP synthase epsilon chain (EC 3.6.3.14)(BSU36800);ATP synthase gamma chain (EC 3.6.3.14)(BSU36820);ATP synthase delta chain (EC 3.6.3.14)(BSU36840);ATP synthase B chain (EC 3.6.3.14)(BSU36850);ATP synthase C chain (EC 3.6.3.14)(BSU36860);ATP synthase A chain (EC 3.6.3.14)(BSU36870);ATP synthase protein I(BSU36880) (EC 7.1.2.2), encoded by atpC [BSU36800] and atpD [BSU36810] and atpG [BSU36820] and atpA [BSU36830] and atpH [BSU36840] and atpF [BSU36850] and atpE [BSU36860] and atpB [BSU36870] and atpI [BSU36880].
- ATP|Adenosine 5'-triphosphate|atp + H2O|Water|HO-|OH-|h2o + Orthophosphate|Phosphate|Phosphoric acid|Orthophosphoric acid|phosphate, extracellular → ADP|Adenosine 5'-diphosphate|adp + H+|h+ + 2 Orthophosphate|Phosphate|Phosphoric acid|Orthophosphoric acid|phosphate|pi in the unknown or cytosol or extracellular. Orthophosphate-ABC transport (EC 3.6.3.27, 3.A.1.7.-, 7.3.2.1), encoded by pstBB [BSU24950] and pstBA [BSU24960] and pstA [BSU24970] and pstC [BSU24980] and pstS [BSU24990].
- Citrate|Citric acid|2-Hydroxy-1,2,3-propanetricarboxylic acid|2-Hydroxytricarballylic acid|citrate + H+|h+ → Citrate|Citric acid|2-Hydroxy-1,2,3-propanetricarboxylic acid|2-Hydroxytricarballylic acid|citrate, extracellular + H+|h+, extracellular in the unknown or cytosol or extracellular. Citrate transporter;L-Malate Citrate symporter (TC 2.A.24.2.4)(BSU38770) (EC 2.A.1.6.-), encoded by yraO [BSU26860] or cimH [BSU38770].
- Citrate|Citric acid|2-Hydroxy-1,2,3-propanetricarboxylic acid|2-Hydroxytricarballylic acid|citrate, extracellular + H+|h+, extracellular + Magnesium|Mg2+|magnesium|Mg|Mg(2+), extracellular ⇌ Citrate|Citric acid|2-Hydroxy-1,2,3-propanetricarboxylic acid|2-Hydroxytricarballylic acid|citrate + H+|h+ + Magnesium|Mg2+|magnesium|Mg|Mg(2+) in the unknown or cytosol or extracellular. Mg(2+) Citrate transporter (TC 2.A.11.1.1), encoded by citM [BSU07610].
- L-Aspartate|L-Aspartic acid|2-Aminosuccinic acid|L-aspartate|Aspartate|Aspartic acid|aspartate|l-aspartate, extracellular + H+|h+, extracellular ⇌ L-Aspartate|L-Aspartic acid|2-Aminosuccinic acid|L-aspartate|Aspartate|Aspartic acid|aspartate|l-aspartate + H+|h+ in the unknown or cytosol or extracellular. Proton/aspartate symport protein|Proton/glutamate symport protein, encoded by gltP [BSU02340].
- H+|h+, extracellular + L-Leucine|2-Amino-4-methylvaleric acid|(2S)-alpha-2-Amino-4-methylvaleric acid|(2S)-alpha-Leucine|L-leucine|l-leucine, extracellular ⇌ H+|h+ + L-Leucine|2-Amino-4-methylvaleric acid|(2S)-alpha-2-Amino-4-methylvaleric acid|(2S)-alpha-Leucine|L-leucine|l-leucine in the unknown or cytosol or extracellular. Branched-chain amino acid transport system carrier protein;branched-chain amino acid transport(BSU26700);branched-chain amino acid transport(BSU26710), encoded by (brnQ [BSU26690] and azlD [BSU26700] and azlC [BSU26710]) or braB [BSU29600].
- H+|h+, extracellular + L-Isoleucine|2-Amino-3-methylvaleric acid|L-isoleucine|l-iso-leucine, extracellular ⇌ H+|h+ + L-Isoleucine|2-Amino-3-methylvaleric acid|L-isoleucine|l-iso-leucine in the unknown or cytosol or extracellular. Branched-chain amino acid transport system carrier protein;branched-chain amino acid transport(BSU26700);branched-chain amino acid transport(BSU26710), encoded by (brnQ [BSU26690] and azlD [BSU26700] and azlC [BSU26710]) or braB [BSU29600].
- Folate|Pteroylglutamic acid|Folic acid|folate|FOL, extracellular + H+|h+, extracellular ⇌ Folate|Pteroylglutamic acid|Folic acid|folate|FOL + H+|h+ in the unknown or cytosol or extracellular. FOLt, no gene assigned.
- L-Glutamate|L-Glutamic acid|L-Glutaminic acid|L-glutamate|GLU|Glutamate|l-glutamate|Glutaminic acid|2-Aminoglutaric acid|glutamate|DL-Glutamate|DL-Glutaminic acid, extracellular + H+|h+, extracellular ⇌ L-Glutamate|L-Glutamic acid|L-Glutaminic acid|L-glutamate|GLU|Glutamate|l-glutamate|Glutaminic acid|2-Aminoglutaric acid|glutamate|DL-Glutamate|DL-Glutaminic acid + H+|h+ in the unknown or cytosol or extracellular. Proton/aspartate symport protein|Proton/glutamate symport protein;Proton/glutamate symport protein|Sodium/glutamate symport protein(BSU10220), encoded by gltT [BSU10220] or gltP [BSU02340].
- L-Glutamate|L-Glutamic acid|L-Glutaminic acid|L-glutamate|GLU|Glutamate|l-glutamate|Glutaminic acid|2-Aminoglutaric acid|glutamate|DL-Glutamate|DL-Glutaminic acid, extracellular + Sodium|Na+|na+, extracellular ⇌ L-Glutamate|L-Glutamic acid|L-Glutaminic acid|L-glutamate|GLU|Glutamate|l-glutamate|Glutaminic acid|2-Aminoglutaric acid|glutamate|DL-Glutamate|DL-Glutaminic acid + Sodium|Na+|na+ in the unknown or cytosol or extracellular. Proton/sodium-glutamate symport protein;Proton/glutamate symport protein|Sodium/glutamate symport protein(BSU10220), encoded by tcyP [BSU09130] or gltT [BSU10220].
- (S)-Malate|L-Malate|L-Apple acid|L-Malic acid|L-2-Hydroxybutanedioic acid|(S)-malate|MALA|Malate|Malic acid|2-Hydroxybutanedioic acid|malate, extracellular + Sodium|Na+|na+, extracellular ⇌ (S)-Malate|L-Malate|L-Apple acid|L-Malic acid|L-2-Hydroxybutanedioic acid|(S)-malate|MALA|Malate|Malic acid|2-Hydroxybutanedioic acid|malate + Sodium|Na+|na+ in the unknown or cytosol or extracellular. Malate Na(+) symporter, encoded by maeN [BSU31580] or mleN [BSU23560].
- H+|h+, extracellular + (S)-Malate|L-Malate|L-Apple acid|L-Malic acid|L-2-Hydroxybutanedioic acid|(S)-malate|MALA|Malate|Malic acid|2-Hydroxybutanedioic acid|malate, extracellular ⇌ H+|h+ + (S)-Malate|L-Malate|L-Apple acid|L-Malic acid|L-2-Hydroxybutanedioic acid|(S)-malate|MALA|Malate|Malic acid|2-Hydroxybutanedioic acid|malate in the unknown or cytosol or extracellular. L-malate transport in via proton symport (EC 2.A.56.-.-), encoded by cimH [BSU38770] or maeS [BSU07570] or ywkB [BSU37040] or (dctB [BSU04440] and dctP [BSU04470]).
- H+|h+, extracellular + L-Histidine|(S)-alpha-Amino-1H-imidazole-4-propionic acid|L-histidine|l-histidine, extracellular ⇌ H+|h+ + L-Histidine|(S)-alpha-Amino-1H-imidazole-4-propionic acid|L-histidine|l-histidine in the unknown or cytosol or extracellular. histidine transport protein (permease), encoded by hutM [BSU39390].
- H+|h+, extracellular + L-Threonine|2-Amino-3-hydroxybutyric acid|L-threonine|threonine|l-threonine, extracellular ⇌ H+|h+ + L-Threonine|2-Amino-3-hydroxybutyric acid|L-threonine|threonine|l-threonine in the unknown or cytosol or extracellular. THRt2, no gene assigned.
- H+|h+, extracellular + L-Tyrosine|(S)-3-(p-Hydroxyphenyl)alanine|(S)-2-Amino-3-(p-hydroxyphenyl)propionic acid|L-tyrosine|Tyrosine|l-tyrosine|3-(p-Hydroxyphenyl)alanine|2-Amino-3-(p-hydroxyphenyl)propionic acid|tyrosine|DL-Tyrosine, extracellular ⇌ H+|h+ + L-Tyrosine|(S)-3-(p-Hydroxyphenyl)alanine|(S)-2-Amino-3-(p-hydroxyphenyl)propionic acid|L-tyrosine|Tyrosine|l-tyrosine|3-(p-Hydroxyphenyl)alanine|2-Amino-3-(p-hydroxyphenyl)propionic acid|tyrosine|DL-Tyrosine in the unknown or cytosol or extracellular. TYRt6 (EC 2.A.3.1.-), no gene assigned.
- H+|h+, extracellular + L-Lysine|Lysine acid|2,6-Diaminohexanoic acid|L-lysine|Lysine|lysine|l-lysine ⇌ H+|h+ + L-Lysine|Lysine acid|2,6-Diaminohexanoic acid|L-lysine|Lysine|lysine|l-lysine, extracellular in the unknown or cytosol or extracellular. Transporter, LysE family, encoded by yisU [BSU10870].
- H+|h+, extracellular + L-Serine|L-2-Amino-3-hydroxypropionic acid|L-3-Hydroxy-alanine|L-serine|Serine|l-serine|2-Amino-3-hydroxypropionic acid|3-Hydroxyalanine|serine|DL-Serine, extracellular ⇌ H+|h+ + L-Serine|L-2-Amino-3-hydroxypropionic acid|L-3-Hydroxy-alanine|L-serine|Serine|l-serine|2-Amino-3-hydroxypropionic acid|3-Hydroxyalanine|serine|DL-Serine in the unknown or cytosol or extracellular. SERt2 (EC 2.A.42.-.-), no gene assigned.
- H+|h+, extracellular + Pantothenate|Pantothenic acid|(R)-Pantothenate|R-Pantothenate|pantothenate|PAN, extracellular ⇌ H+|h+ + Pantothenate|Pantothenic acid|(R)-Pantothenate|R-Pantothenate|pantothenate|PAN in the unknown or cytosol or extracellular. Putative symporter yjcG, encoded by vbfA [BSU38240].
- H+|h+ + Orthophosphate|Phosphate|Phosphoric acid|Orthophosphoric acid|phosphate|pi → H+|h+, extracellular + Orthophosphate|Phosphate|Phosphoric acid|Orthophosphoric acid|phosphate, extracellular in the unknown or cytosol or extracellular. Probable low-affinity inorganic phosphate transporter (EC 2.A.20.-.-), encoded by pitB [BSU12840].
- L-Arginine|(S)-2-Amino-5-guanidinovaleric acid|L-arginine|l-arginine, extracellular + H+|h+, extracellular → L-Arginine|(S)-2-Amino-5-guanidinovaleric acid|L-arginine|l-arginine + H+|h+ in the unknown or cytosol or extracellular. Arginine/ornithine antiporter ArcD;Arginine permease RocE(BSU37760);Arginine permease RocE(BSU40330), encoded by lysP [BSU33330] or rocC [BSU37760] or rocE [BSU40330].
- H+|h+, extracellular + Inosine|inosine, extracellular ⇌ H+|h+ + Inosine|inosine in the unknown or cytosol or extracellular. Cytosine/purine/uracil/thiamine/allantoin permease family protein;Purine-cytosine permease(BSU38710), encoded by yxlA [BSU38710] or pucI [BSU36470].
- Deoxyadenosine|2'-Deoxyadenosine|deoxyadenosine, extracellular + H+|h+, extracellular ⇌ Deoxyadenosine|2'-Deoxyadenosine|deoxyadenosine + H+|h+ in the unknown or cytosol or extracellular. Cytosine/purine/uracil/thiamine/allantoin permease family protein;Purine-cytosine permease(BSU38710), encoded by yxlA [BSU38710] or pucI [BSU36470].
- Adenosine|adenosine, extracellular + H+|h+, extracellular ⇌ Adenosine|adenosine + H+|h+ in the unknown or cytosol or extracellular. Cytosine/purine/uracil/thiamine/allantoin permease family protein;Purine-cytosine permease(BSU38710), encoded by yxlA [BSU38710] or pucI [BSU36470].
- H+|h+, extracellular + Pyruvate|Pyruvic acid|2-Oxopropanoate|2-Oxopropanoic acid|Pyroracemic acid|pyruvate, extracellular ⇌ H+|h+ + Pyruvate|Pyruvic acid|2-Oxopropanoate|2-Oxopropanoic acid|Pyroracemic acid|pyruvate in the unknown or cytosol or extracellular. Pyruvate transport via proton symport, no gene assigned.
- Glycolate|Glycolic acid|Hydroxyacetic acid|glycolate, extracellular + H+|h+, extracellular ⇌ Glycolate|Glycolic acid|Hydroxyacetic acid|glycolate + H+|h+ in the unknown or cytosol or extracellular. L-lactate permease, encoded by lutP [BSU34190] or lctP [BSU03060].
- GMP|Guanosine 5'-phosphate|Guanosine monophosphate|Guanosine 5'-monophosphate|Guanylic acid|gmp, extracellular + H+|h+, extracellular ⇌ GMP|Guanosine 5'-phosphate|Guanosine monophosphate|Guanosine 5'-monophosphate|Guanylic acid|gmp + H+|h+ in the unknown or cytosol or extracellular. GMP transport via proton symport, no gene assigned.
- Salicyl alcohol|Saligenin|2-Hydroxybenzyl alcohol|2-(Hydroxymethyl)phenol|2-(hydroxymethyl)phenol|salicyl alcohol, extracellular + H+|h+, extracellular ⇌ Salicyl alcohol|Saligenin|2-Hydroxybenzyl alcohol|2-(Hydroxymethyl)phenol|2-(hydroxymethyl)phenol|salicyl alcohol + H+|h+ in the unknown or cytosol or extracellular. 2-(hydroxymethyl)phenol transport in/out via proton symport, no gene assigned.
- 2-Phosphoglycolate|Phosphoglycolic acid|2-phosphoglycolate, extracellular + H+|h+, extracellular ⇌ 2-Phosphoglycolate|Phosphoglycolic acid|2-phosphoglycolate + H+|h+ in the unknown or cytosol or extracellular. 2-Phosphoglycolate transport in/out via proton symport, no gene assigned.
- 2-Phospho-D-glycerate|D-Glycerate 2-phosphate|D-Glycerate2-phosphate|2-phospho-D-glycerate, extracellular + H+|h+, extracellular ⇌ 2-Phospho-D-glycerate|D-Glycerate 2-phosphate|D-Glycerate2-phosphate|2-phospho-D-glycerate + H+|h+ in the unknown or cytosol or extracellular. D-Glycerate 2-phosphate transport in/out via proton symport, no gene assigned.
- 3'-AMP|3'-Adenylic acid|3'-Adenosine monophosphate|Adenosine-3'-monophosphate|Adenosine 3'-phosphate|AMP 3'-phosphate, extracellular + H+|h+, extracellular ⇌ 3'-AMP|3'-Adenylic acid|3'-Adenosine monophosphate|Adenosine-3'-monophosphate|Adenosine 3'-phosphate|AMP 3'-phosphate + H+|h+ in the unknown or cytosol or extracellular. 3'-AMP transport in/out via proton symport, no gene assigned.
- 3'-CMP|Cytidine 3'-phosphate|3'-cmp, extracellular + H+|h+, extracellular ⇌ 3'-CMP|Cytidine 3'-phosphate|3'-cmp + H+|h+ in the unknown or cytosol or extracellular. 3'-CMP transport in via proton symport, no gene assigned.
- Guanosine 3'-phosphate|3'-GMP|3'-Guanylic acid|Guo-3'-P|Gp, extracellular + H+|h+, extracellular ⇌ Guanosine 3'-phosphate|3'-GMP|3'-Guanylic acid|Guo-3'-P|Gp + H+|h+ in the unknown or cytosol or extracellular. Guanosine 3'-phsophate transport in/out via proton symport, no gene assigned.
- 3-Phospho-D-glycerate|D-Glycerate 3-phosphate|3-Phospho-(R)-glycerate|3-phospho-D-glycerate|Glycerate 3-phosphate|3-Phosphoglycerate|3-Phospho-DL-glycerate|DL-Glycerate 3-phosphate|3-phosphoglycerate, extracellular + H+|h+, extracellular ⇌ 3-Phospho-D-glycerate|D-Glycerate 3-phosphate|3-Phospho-(R)-glycerate|3-phospho-D-glycerate|Glycerate 3-phosphate|3-Phosphoglycerate|3-Phospho-DL-glycerate|DL-Glycerate 3-phosphate|3-phosphoglycerate + H+|h+ in the unknown or cytosol or extracellular. 3-Phospho-D-glycerate transport in/out via proton symport, no gene assigned.
- 3'-UMP|Uridine 3'-monophosphate|Uridine 3'-phosphate, extracellular + H+|h+, extracellular ⇌ 3'-UMP|Uridine 3'-monophosphate|Uridine 3'-phosphate + H+|h+ in the unknown or cytosol or extracellular. 3'-UMP transport in via proton symport, no gene assigned.
- 5-Methylthio-D-ribose|S-Methyl-5-thio-D-ribose|methylthioribose, extracellular + H+|h+, extracellular ⇌ 5-Methylthio-D-ribose|S-Methyl-5-thio-D-ribose|methylthioribose + H+|h+ in the unknown or cytosol or extracellular. 5-Methylthio-D-ribose transport in/out via proton symport, no gene assigned.
- 6-Phospho-D-gluconate|6-phospho-D-gluconate, extracellular + H+|h+, extracellular ⇌ 6-Phospho-D-gluconate|6-phospho-D-gluconate + H+|h+ in the unknown or cytosol or extracellular. 6-Phospho-D-gluconate transport in/out via proton symport, no gene assigned.
- Acetoacetate|3-Oxobutanoic acid|beta-Ketobutyric acid|Acetoacetic acid|acetoacetate, extracellular + H+|h+, extracellular ⇌ Acetoacetate|3-Oxobutanoic acid|beta-Ketobutyric acid|Acetoacetic acid|acetoacetate + H+|h+ in the unknown or cytosol or extracellular. acetoacetate transport via proton symport, no gene assigned.
- N-Acetyl-D-mannosamine|2-Acetamido-2-deoxy-D-mannose, extracellular + H+|h+, extracellular ⇌ N-Acetyl-D-mannosamine|2-Acetamido-2-deoxy-D-mannose + H+|h+ in the unknown or cytosol or extracellular. N-acetyl-D-mannosamine proton symport, no gene assigned.
- N-Acetylneuraminate|N-Acetylneuraminic acid|5-Acetamido-3,5-dideoxy-D-glycero-D-galacto-2-nonulosonic acid|Neu5Ac, extracellular + H+|h+, extracellular ⇌ N-Acetylneuraminate|N-Acetylneuraminic acid|5-Acetamido-3,5-dideoxy-D-glycero-D-galacto-2-nonulosonic acid|Neu5Ac + H+|h+ in the unknown or cytosol or extracellular. N-acetylneuraminate proton symport, no gene assigned.
- Acetate|Acetic acid|Ethanoic acid|Glacial acetic acid|acetate|ACET, extracellular + H+|h+, extracellular ⇌ Acetate|Acetic acid|Ethanoic acid|Glacial acetic acid|acetate|ACET + H+|h+ in the unknown or cytosol or extracellular. acetate transport in/out via proton symport (EC 2.A.1.13.-), no gene assigned.
- Adenine|6-Aminopurine|adenine, extracellular + H+|h+, extracellular ⇌ Adenine|6-Aminopurine|adenine + H+|h+ in the unknown or cytosol or extracellular. adenine transport in via proton symport, no gene assigned.
- 2-Oxoglutarate|Oxoglutaric acid|2-Ketoglutaric acid|alpha-Ketoglutaric acid|2-oxoglutarate, extracellular + H+|h+, extracellular ⇌ 2-Oxoglutarate|Oxoglutaric acid|2-Ketoglutaric acid|alpha-Ketoglutaric acid|2-oxoglutarate + H+|h+ in the unknown or cytosol or extracellular. 2-oxoglutarate/malate translocator;Putative transporter yoaB(BSU18540);alpha-ketoglutarate permease(BSU27760) (EC 2.A.1.6.-), encoded by yoaB [BSU18540] or maeS [BSU07570] or csbX [BSU27760].
- D-Alanine|D-2-Aminopropionic acid|D-Ala|D-alanine|d-alanine, extracellular + H+|h+, extracellular ⇌ D-Alanine|D-2-Aminopropionic acid|D-Ala|D-alanine|d-alanine + H+|h+ in the unknown or cytosol or extracellular. D-serine/D-alanine/glycine transporter;Na(+)-linked D-alanine glycine permease(BSU07750) (EC 2.A.3.1.-), encoded by ydgF [BSU05620] or yflA [BSU07750] or aapA [BSU27090].
- beta-Alanine|3-Aminopropionic acid|3-Aminopropanoate|beta-alanine, extracellular + H+|h+, extracellular ⇌ beta-Alanine|3-Aminopropionic acid|3-Aminopropanoate|beta-alanine + H+|h+ in the unknown or cytosol or extracellular. D-serine/D-alanine/glycine transporter, encoded by ydgF [BSU05620].
- AMP|Adenosine 5'-monophosphate|Adenylic acid|Adenylate|5'-AMP|5'-Adenylic acid|5'-Adenosine monophosphate|Adenosine 5'-phosphate|amp, extracellular + H+|h+, extracellular ⇌ AMP|Adenosine 5'-monophosphate|Adenylic acid|Adenylate|5'-AMP|5'-Adenylic acid|5'-Adenosine monophosphate|Adenosine 5'-phosphate|amp + H+|h+ in the unknown or cytosol or extracellular. AMP transport in/out via proton symport, no gene assigned.
- L-Arabinose|L-Arabinopyranose|L-arabinose, extracellular + H+|h+, extracellular ⇌ L-Arabinose|L-Arabinopyranose|L-arabinose + H+|h+ in the unknown or cytosol or extracellular. Arabinose-proton symporter, encoded by araE [BSU33960].
- L-Arginine phosphate|N5-[Imino(phosphonoamino)methyl]L-ornithine|omega-N-Phosphoarginine|Arginine phosphate|L-Arginine-NG-phosphoric acid|Phosphoarginine A|N-Phospho-L-arginine|N(omega)-Phospho-L-arginine|Phosphoarginine, extracellular + H+|h+, extracellular ⇌ L-Arginine phosphate|N5-[Imino(phosphonoamino)methyl]L-ornithine|omega-N-Phosphoarginine|Arginine phosphate|L-Arginine-NG-phosphoric acid|Phosphoarginine A|N-Phospho-L-arginine|N(omega)-Phospho-L-arginine|Phosphoarginine + H+|h+ in the unknown or cytosol or extracellular. L-arginine phosphate transport in/out via proton symport, no gene assigned.
- ARSENOBETAINE, extracellular + H+|h+, extracellular ⇌ ARSENOBETAINE + H+|h+ in the unknown or cytosol or extracellular. Glycine betaine transporter OpuD, encoded by opuD [BSU30070].
- L-Asparagine|2-Aminosuccinamic acid|L-asparagine|l-asparagine, extracellular + H+|h+, extracellular ⇌ L-Asparagine|2-Aminosuccinamic acid|L-asparagine|l-asparagine + H+|h+ in the unknown or cytosol or extracellular. L-asparagine transport in via proton symport, no gene assigned.
- H+|h+, extracellular + (R,R)-Butane-2,3-diol|(R,R)-2,3-Butanediol|(R,R)-2,3-Butylene glycol|(R,R)-butane-2,3-diol|BDOH, extracellular ⇌ H+|h+ + (R,R)-Butane-2,3-diol|(R,R)-2,3-Butanediol|(R,R)-2,3-Butylene glycol|(R,R)-butane-2,3-diol|BDOH in the unknown or cytosol or extracellular. Butanediol transport in/out via proton symport, no gene assigned.
- Calcium|Ca2+|Ca(2+) + H+|h+, extracellular ⇌ Calcium|Ca2+|Ca(2+), extracellular + H+|h+ in the unknown or cytosol or extracellular. calcium/proton exchanger (EC 2.A.19.-.-), encoded by chaA [BSU07920].
- Cadmium|Cd2+ + H+|h+, extracellular + Potassium|K+|potassium, extracellular ⇌ Cadmium|Cd2+, extracellular + H+|h+ + Potassium|K+|potassium in the unknown or cytosol or extracellular. Cobalt-zinc-cadmium resistance protein CzcD, encoded by czcD [BSU26650].
- CMP|Cytidine-5'-monophosphate|Cytidylic acid|cmp, extracellular + H+|h+, extracellular ⇌ CMP|Cytidine-5'-monophosphate|Cytidylic acid|cmp + H+|h+ in the unknown or cytosol or extracellular. CMP transport in/out via proton symport, no gene assigned.
- Cytosine|cytosine, extracellular + H+|h+, extracellular ⇌ Cytosine|cytosine + H+|h+ in the unknown or cytosol or extracellular. Cytosine/purine/uracil/thiamine/allantoin permease family protein;Purine-cytosine permease(BSU38710), encoded by yxlA [BSU38710] or pucI [BSU36470].
- Cys-Gly|L-Cysteinylglycine, extracellular + H+|h+, extracellular ⇌ Cys-Gly|L-Cysteinylglycine + H+|h+ in the unknown or cytosol or extracellular. Cys-Gly transport in via symport, no gene assigned.
- H+|h+, extracellular + Dextrin, extracellular ⇌ H+|h+ + Dextrin in the unknown or cytosol or extracellular. Dextrin transport in via proton symport, no gene assigned.
- Ethanol|Ethyl alcohol|Methylcarbinol|Dehydrated ethanol|ethanol|ETOH + H+|h+, extracellular ⇌ Ethanol|Ethyl alcohol|Methylcarbinol|Dehydrated ethanol|ethanol|ETOH, extracellular + H+|h+ in the unknown or cytosol or extracellular. ethanol transport out via proton antiport, no gene assigned.
- Formate|Methanoic acid|Formic acid|formate|FORM, extracellular + H+|h+, extracellular ⇌ Formate|Methanoic acid|Formic acid|formate|FORM + H+|h+ in the unknown or cytosol or extracellular. Formate efflux transporter (TC 2.A.44 family);Formate/nitrite family of transporters(BSU38060), encoded by yrhG [BSU27200] or nirC [BSU38060].
- Fumarate|Fumaric acid|trans-Butenedioic acid|fumarate, extracellular + H+|h+, extracellular ⇌ Fumarate|Fumaric acid|trans-Butenedioic acid|fumarate + H+|h+ in the unknown or cytosol or extracellular. fumarate transport in/out via proton symport (EC 2.A.56.-.-), encoded by dctB [BSU04440] and dctP [BSU04470].
- 4-Aminobutanoate|4-Aminobutanoic acid|4-Aminobutyrate|4-Aminobutyric acid|gamma-Aminobutyric acid|4-Aminobutylate|4-aminobutanoate|GABA|4-aminobutyrate, extracellular + H+|h+, extracellular ⇌ 4-Aminobutanoate|4-Aminobutanoic acid|4-Aminobutyrate|4-Aminobutyric acid|gamma-Aminobutyric acid|4-Aminobutylate|4-aminobutanoate|GABA|4-aminobutyrate + H+|h+ in the unknown or cytosol or extracellular. gamma-aminobutyrate (GABA) permease, encoded by gabP [BSU06310].
- D-Galactarate|D-Mucic acid|D-Galactaric acid|d-galactarate, extracellular + H+|h+, extracellular ⇌ D-Galactarate|D-Mucic acid|D-Galactaric acid|d-galactarate + H+|h+ in the unknown or cytosol or extracellular. D-glucarate permease (EC 2.A.3.1.-), encoded by gudP [BSU02480].
- D-Galactose|D-galactose|GALC, extracellular + H+|h+, extracellular ⇌ D-Galactose|D-galactose|GALC + H+|h+ in the unknown or cytosol or extracellular. Arabinose-proton symporter, encoded by araE [BSU33960].
- D-Gluconic acid|D-Gluconate|D-gluco-Hexonic acid|D-gluconate|GLCN, extracellular + H+|h+, extracellular ⇌ D-Gluconic acid|D-Gluconate|D-gluco-Hexonic acid|D-gluconate|GLCN + H+|h+ in the unknown or cytosol or extracellular. Gluconate permease, Bsu4004 homolog, encoded by yojA [BSU19520] or gntP [BSU40070].
- D-Glucarate|D-Glucaric acid|L-Gularic acid|d-Saccharic acid|D-Glucosaccharic acid|d-glucarate, extracellular + H+|h+, extracellular ⇌ D-Glucarate|D-Glucaric acid|L-Gularic acid|d-Saccharic acid|D-Glucosaccharic acid|d-glucarate + H+|h+ in the unknown or cytosol or extracellular. D-glucarate permease (EC 2.A.3.1.-), encoded by gudP [BSU02480].
- D-Glucose|Grape sugar|alpha-D-Glucose|Dextrose|alpha-D-glucose|D-glucose|Glucose|glucose, extracellular + H+|h+, extracellular ⇌ D-Glucose|Grape sugar|alpha-D-Glucose|Dextrose|alpha-D-glucose|D-glucose|Glucose|glucose + H+|h+ in the unknown or cytosol or extracellular. glucose uptake protein;Glucose/mannose:h+ symporter GlcP(BSU10520), encoded by glcP [BSU10520] or glcU [BSU03920].
- D-Glucuronate|Glucuronic acid|Glucuronate|D-Glucuronic acid|D-glucuronate|glucuronate, extracellular + H+|h+, extracellular ⇌ D-Glucuronate|Glucuronic acid|Glucuronate|D-Glucuronic acid|D-glucuronate|glucuronate + H+|h+ in the unknown or cytosol or extracellular. hexuronate transporter (EC 2.A.1.14.-), encoded by exuT [BSU12360].
- Glyoxylate|Glyoxalate|Glyoxylic acid|glyoxylate, extracellular + H+|h+, extracellular ⇌ Glyoxylate|Glyoxalate|Glyoxylic acid|glyoxylate + H+|h+ in the unknown or cytosol or extracellular. glyoxylate transport in via proton symport, no gene assigned.
- sn-Glycerol 3-phosphate|Glycerophosphoric acid|sn-Gro-1-P|Glycerol-3-phosphate|Glycerol 3-phosphate|Glycerol3-phosphate|glycerol-3-phosphate|glycerol 3-phosphate|GLYC-3-P|D-Glycerol 1-phosphate|Glycerol 1-phosphate|sn-Glycerol 1-phosphate|L-Glycerol 1-phosphate, extracellular + H+|h+, extracellular ⇌ sn-Glycerol 3-phosphate|Glycerophosphoric acid|sn-Gro-1-P|Glycerol-3-phosphate|Glycerol 3-phosphate|Glycerol3-phosphate|glycerol-3-phosphate|glycerol 3-phosphate|GLYC-3-P|D-Glycerol 1-phosphate|Glycerol 1-phosphate|sn-Glycerol 1-phosphate|L-Glycerol 1-phosphate + H+|h+ in the unknown or cytosol or extracellular. Glycerol-3-phosphate transporter, encoded by glpT [BSU02140].
- Betaine|Trimethylaminoacetate|Glycine betaine|N,N,N-Trimethylglycine|Trimethylammonioacetate|betaine|BET, extracellular + H+|h+, extracellular ⇌ Betaine|Trimethylaminoacetate|Glycine betaine|N,N,N-Trimethylglycine|Trimethylammonioacetate|betaine|BET + H+|h+ in the unknown or cytosol or extracellular. Glycine betaine transporter OpuD (EC 2.A.1.6.-), encoded by opuD [BSU30070].
- Glycine|Aminoacetic acid|Gly|glycine, extracellular + H+|h+, extracellular ⇌ Glycine|Aminoacetic acid|Gly|glycine + H+|h+ in the unknown or cytosol or extracellular. D-serine/D-alanine/glycine transporter (EC 2.A.3.1.-), encoded by ydgF [BSU05620] or aapA [BSU27090].
- Glycine|Aminoacetic acid|Gly|glycine, extracellular + Sodium|Na+|na+, extracellular ⇌ Glycine|Aminoacetic acid|Gly|glycine + Sodium|Na+|na+ in the unknown or cytosol or extracellular. Na(+)-linked D-alanine glycine permease, encoded by yflA [BSU07750].
- L-Alanine|L-2-Aminopropionic acid|L-alpha-Alanine|L-alanine|ALA|l-alanine, extracellular + Sodium|Na+|na+, extracellular ⇌ L-Alanine|L-2-Aminopropionic acid|L-alpha-Alanine|L-alanine|ALA|l-alanine + Sodium|Na+|na+ in the unknown or cytosol or extracellular. sodium/alanine symporter family protein, encoded by alaP [BSU27810].
- L-Glutamine|L-2-Aminoglutaramic acid|L-glutamine|l-glutamine, extracellular + Sodium|Na+|na+, extracellular ⇌ L-Glutamine|L-2-Aminoglutaramic acid|L-glutamine|l-glutamine + Sodium|Na+|na+ in the unknown or cytosol or extracellular. Sodium/glutamine symporter glnT, encoded by glnT [BSU02420].
- Sodium|Na+|na+, extracellular + L-Proline|2-Pyrrolidinecarboxylic acid|L-proline|l-proline, extracellular ⇌ Sodium|Na+|na+ + L-Proline|2-Pyrrolidinecarboxylic acid|L-proline|l-proline in the unknown or cytosol or extracellular. Proline/sodium symporter PutP (TC 2.A.21.2.1)|Propionate/sodium symporter;Sodium/proline symporter(BSU06660), encoded by opuE [BSU06660] or putP [BSU03220].
- 3 Sodium|Na+|na+, extracellular + Orthophosphate|Phosphate|Phosphoric acid|Orthophosphoric acid|phosphate, extracellular ⇌ 3 Sodium|Na+|na+ + Orthophosphate|Phosphate|Phosphoric acid|Orthophosphoric acid|phosphate|pi in the unknown or cytosol or extracellular. Sodium-dependent phosphate transporter (EC 2.A.58.-.-), encoded by yqeW [BSU25420].
- ATP|Adenosine 5'-triphosphate|atp + H2O|Water|HO-|OH-|h2o + Sodium|Na+|na+ → ADP|Adenosine 5'-diphosphate|adp + H+|h+ + Sodium|Na+|na+, extracellular + Orthophosphate|Phosphate|Phosphoric acid|Orthophosphoric acid|phosphate|pi in the unknown or cytosol or extracellular. catalyses ATP-dependent electrogenic Na+ extrusion without mechanistically coupled h+ or K+ uptake (EC 3.6.3.7, 7.2.2.1, 7.2.2.3), encoded by natA [BSU02750] and natB [BSU02760].